Chlorocyclohexane and chlorobenzene degradation - Salmonella enterica subsp. enterica serovar Typhimurium SL1344
KEGG pathway sey00361
Organism: Salmonella enterica subsp. enterica serovar Typhimurium SL1344 (Prokaryotes > Bacteria > Enterobacteria > Salmonella)
The steps and any description are KEGG's general ones. This genome's genes are matched to them by orthology.
Class: Metabolism > Xenobiotics biodegradation and metabolism

Reactions
2,5-Dichloro-carboxymethylenebut-2-en-4-olide => 2,5-Dichloro-4-oxohex-2-enedioate. 2,5-Dichloro-carboxymethylenebut-2-en-4-olide + H2O <=> 2,5-Dichloro-4-oxohex-2-enedioate (R06835, EC 3.1.1.45). Catalysed by carboxymethylenebutenolidase: dlhH (SL1344_3921).
Chloroacetic acid => Glycolate. Chloroacetic acid + H2O <=> Glycolate + Hydrochloric acid (R05287, EC 3.8.1.3). Catalysed by haloacetate dehalogenase: SL1344_0327.
cis-2-Chloro-4-carboxymethylenebut-2-en-1,4-olide => 2-Chloromaleylacetate. cis-2-Chloro-4-carboxymethylenebut-2-en-1,4-olide + H2O <=> 2-Chloromaleylacetate (R05511, EC 3.1.1.45). Catalysed by carboxymethylenebutenolidase: dlhH.
trans-4-Carboxymethylenebut-2-en-4-olide => 2-Maleylacetate. trans-4-Carboxymethylenebut-2-en-4-olide + H2O <=> 2-Maleylacetate (R06838, EC 3.1.1.45). Catalysed by carboxymethylenebutenolidase: dlhH.
cis-4-Carboxymethylenebut-2-en-4-olide => 2-Maleylacetate. cis-4-Carboxymethylenebut-2-en-4-olide + H2O <=> 2-Maleylacetate (R03893, EC 3.1.1.45). Catalysed by carboxymethylenebutenolidase: dlhH.
Protoanemonin => cis-Acetylacrylate. Protoanemonin + H2O <=> cis-Acetylacrylate (R05510, EC 3.1.1.45). Catalysed by carboxymethylenebutenolidase: dlhH.
2,3,5-Trichlorodienelactone => 2,3,5-Trichloromaleylacetate. 2,3,5-Trichlorodienelactone + H2O <=> 2,3,5-Trichloromaleylacetate (R09136, EC 3.1.1.45). Catalysed by carboxymethylenebutenolidase: dlhH.
